Threonine Biosynthesis (SMP0644606)

Organism: Methyloversatilis universalis FAM5
Category: Metabolite Pathway / Metabolic
Propagated by homology from SMP0000837

Description
The biosynthesis of threonine starts with oxalacetic acid interacting with an L-glutamic acid through an aspartate aminotransferase resulting in a oxoglutaric acid and an L-aspartic acid. The latter compound is then phosphorylated by an ATP driven Aspartate kinase resulting in an a release of an ADP and an L-aspartyl-4-phosphate. L-aspartyl-4-phosphate then interacts with a hydrogen ion through an NADPH driven aspartate semialdehyde dehydrogenase resulting in the release of a phosphate, an NADP and a L-aspartate-semialdehyde. The latter compound interacts with a hydrogen ion through a NADPH driven aspartate kinase / homoserine dehydrogenase resulting in the release of an NADP and a L-homoserine. L-homoserine is phosphorylated through an ATP driven homoserine kinase resulting in the release of an ADP, a hydrogen ion and a O-phosphohomoserine. O-phosphohomoserine then interacts with a water molecule and threonine synthase resulting in the release of a phosphate and an L-threonine.